D-Amino acid metabolism - Pandoraea pnomenusa 3kgm
KEGG pathway ppk00470
Organism: Pandoraea pnomenusa 3kgm (Prokaryotes > Bacteria > Betaproteobacteria > Pandoraea)
The steps and any description are KEGG's general ones. This genome's genes are matched to them by orthology.
Class: Metabolism > Metabolism of other amino acids

## Reactions
  cis-4-Hydroxy-D-proline => 1-Pyrroline-4-hydroxy-2-carboxylate. cis-4-Hydroxy-D-proline + Acceptor <=> 1-Pyrroline-4-hydroxy-2-carboxylate + Reduced acceptor (R11428, EC 1.5.99.-). Catalysed by D-hydroxyproline dehydrogenase subunit gamma: U875_08550.
  2,5-Dioxopentanoate => 2-Oxoglutarate. 2,5-Dioxopentanoate + NADP+ + H2O <=> 2-Oxoglutarate + NADPH + H+ (R00264, EC 1.2.1.26). Catalysed by 2,5-dioxopentanoate dehydrogenase: U875_03690.
  cis-4-Hydroxy-D-proline => 1-Pyrroline-4-hydroxy-2-carboxylate. cis-4-Hydroxy-D-proline + Oxygen <=> 1-Pyrroline-4-hydroxy-2-carboxylate + Hydrogen peroxide (R04221, EC 1.4.3.3). Catalysed by D-amino-acid oxidase: U875_21155.
  D-Ornithine => 5-Amino-2-oxopentanoic acid. D-Ornithine + H2O + Oxygen <=> 5-Amino-2-oxopentanoic acid + Ammonia + Hydrogen peroxide (R02457, EC 1.4.3.3). Catalysed by D-amino-acid oxidase: U875_21155.
  D-Ornithine <=> 5-Amino-2-oxopentanoic acid. D-Ornithine + 2-Oxo acid <=> 5-Amino-2-oxopentanoic acid + D-Amino acid (R02459, EC 2.6.1.21). Catalysed by D-alanine transaminase: U875_21390.
  D-Arginine => 5-Guanidino-2-oxopentanoate. D-Arginine + H2O + Oxygen <=> 5-Guanidino-2-oxopentanoate + Ammonia + Hydrogen peroxide (R02923, EC 1.4.3.3). Catalysed by D-amino-acid oxidase: U875_21155.
  D-Arginine <=> 5-Guanidino-2-oxopentanoate. D-Arginine + 2-Oxo acid <=> 5-Guanidino-2-oxopentanoate + D-Amino acid (R02924, EC 2.6.1.21). Catalysed by D-alanine transaminase: U875_21390.
  L-Alanine <=> D-Alanine (R00401, EC 5.1.1.1). Catalysed by alanine racemase: U875_13140.
  D-Alanine <=> Pyruvate. D-Alanine + 2-Oxoglutarate <=> Pyruvate + D-Glutamate (R01148, EC 2.6.1.21). Catalysed by D-alanine transaminase: U875_21390.
  D-Alanine => D-Alanyl-D-alanine. ATP + 2 D-Alanine <=> ADP + Orthophosphate + D-Alanyl-D-alanine (R01150, EC 6.3.2.4). Catalysed by D-alanine-D-alanine ligase: U875_01560.
  D-Alanine <=> Pyruvate. D-Amino acid + Pyruvate <=> 2-Oxo acid + D-Alanine (R01344, EC 2.6.1.21). Catalysed by D-alanine transaminase: U875_21390.
  L-Aspartate <=> D-Aspartate (R00491, EC 5.1.1.13). Catalysed by aspartate racemase: U875_07220, U875_19855.
  D-Glutamate => UDP-N-acetylmuramoyl-L-alanyl-D-glutamate. ATP + UDP-N-acetylmuramoyl-L-alanine + D-Glutamate <=> ADP + Orthophosphate + UDP-N-acetylmuramoyl-L-alanyl-D-glutamate (R02783, EC 6.3.2.9). Catalysed by UDP-N-acetylmuramoylalanine--D-glutamate ligase: U875_01540.
  L-Glutamate <=> D-Glutamate (R00260, EC 5.1.1.3). Catalysed by glutamate racemase: U875_19190.
  D-Serine <=> Pyruvate. D-Serine <=> Pyruvate + Ammonia (R00221, EC 4.3.1.18). Catalysed by D-serine dehydratase: U875_16155.
  D-Phenylalanine => Phenylpyruvate. D-Phenylalanine + H2O + Quinone <=> Phenylpyruvate + Ammonia + Hydroquinone (R01374, EC 1.4.5.1). Catalysed by D-amino-acid dehydrogenase: U875_07230, U875_10460, U875_15850, U875_20330.
  D-Phenylalanine <=> Phenylpyruvate. D-Phenylalanine + 2-Oxoglutarate <=> Phenylpyruvate + D-Glutamate (R01582, EC 2.6.1.21). Catalysed by D-alanine transaminase: U875_21390.
  D-Proline => 1-Pyrroline-2-carboxylate. D-Proline + Oxygen <=> 1-Pyrroline-2-carboxylate + Hydrogen peroxide (R02894, EC 1.4.3.3). Catalysed by D-amino-acid oxidase: U875_21155.
  D-Threonine <=> Acetaldehyde + Glycine. D-Threonine <=> Glycine + Acetaldehyde (R08195, EC 4.1.2.42). Catalysed by D-threonine aldolase: U875_06500.
  LL-2,6-Diaminoheptanedioate <=> meso-2,6-Diaminoheptanedioate (R02735, EC 5.1.1.7). Catalysed by diaminopimelate epimerase: U875_22585.
  meso-2,6-Diaminoheptanedioate => L-Lysine. meso-2,6-Diaminoheptanedioate <=> L-Lysine + CO2 (R00451, EC 4.1.1.20). Catalysed by diaminopimelate decarboxylase: U875_00415.
  D-Lysine => 6-Amino-2-oxohexanoate. D-Lysine + 2-Oxo acid <=> 6-Amino-2-oxohexanoate + D-Amino acid (R02851, EC 2.6.1.21). Catalysed by D-alanine transaminase: U875_21390.

## Compounds on the reference map, across all species
Pyruvate; L-Glutamate; 2-Oxoglutarate; Oxaloacetate; Glycine; L-Alanine; L-Lysine; L-Aspartate; L-Arginine; L-Glutamine; L-Serine; L-Methionine; L-Ornithine; L-Phenylalanine; Acetaldehyde; L-Cysteine; D-Alanine; Putrescine; L-Histidine; L-Proline; Phenylpyruvate; L-Threonine; D-Glutamate; D-Aspartate; 5-Aminopentanoate; 2,5-Dioxopentanoate; D-Ornithine; N-Acetyl-L-glutamate; LL-2,6-Diaminoheptanedioate; meso-2,6-Diaminoheptanedioate; UDP-N-acetylmuramoyl-L-alanyl-D-glutamate; D-Lysine; D-Serine; D-Proline; D-Arginine; D-Cysteine; D-Glutamine; D-Threonine; D-Methionine; D-Alanyl-D-alanine; 5-Amino-2-oxopentanoic acid; Hydroxyproline; 4-Methylthio-2-oxobutanoic acid; Bacitracin; Cadaverine; D-Lombricine; 5-Oxo-D-proline; D-Phenylalanine; N-Phospho-D-lombricine; 6-Amino-2-oxohexanoate; 2-Amino-4-oxopentanoic acid; cis-4-Hydroxy-D-proline; 1-Pyrroline-2-carboxylate; 5-Guanidino-2-oxopentanoate; 5-D-Glutamyl-D-glutamyl-peptide; (2R,4S)-2,4-Diaminopentanoate; O-D-Alanyl-poly(ribitol phosphate); 1-Pyrroline-4-hydroxy-2-carboxylate; D-Alanyl-alanyl-poly(glycerolphosphate); (2R,5S)-2,5-Diaminohexanoate; N-Acetyl-D-phenylalanine; 2-Amino-5-oxohexanoate; Linatine; 2-Oxo-4-hydroxy-5-aminovalerate; Pyrrole-2-carboxylate; D-Histidine; Staphylopine; (2S)-2-Amino-4-{[(1R)-1-carboxy-2-(1H-imidazol-4-yl)ethyl]amino}butanoate; N-Acetyl-D-glutamate

## Related pathways
  Glycolysis / Gluconeogenesis; Citrate cycle (TCA cycle); Alanine, aspartate and glutamate metabolism; Glycine, serine and threonine metabolism; Cysteine and methionine metabolism; Lysine biosynthesis; Lysine degradation; Arginine and proline metabolism; Histidine metabolism; Phenylalanine metabolism; Peptidoglycan biosynthesis; Pyruvate metabolism
